Ecoli2011-iJO1366 (ankueken/network_reduction_by_balanced_complexes): Tyrosine, Tryptophan, and Phenylalanine Metabolism
Organism: an organism or community that the file does not name
27 reactions.
The model file names no subsystems; reactions are grouped by the subsystem or pathway that their identifiers have in BiGG, VMH, KEGG or MetaCyc, so a group may be only a fragment of its pathway.

reaction | equation | compartment | EC | gene rule | PMID
ANPRT: Anthranilate phosphoribosyltransferase | Anthranilate + 5-Phospho-alpha-D-ribose 1-diphosphate => Diphosphate + N-(5-Phospho-D-ribosyl)anthranilate | cytosol | 2.4.2.18 | - | -
PRAIi: Phosphoribosylanthranilate isomerase (irreversible) | N-(5-Phospho-D-ribosyl)anthranilate => 1-(2-Carboxyphenylamino)-1-deoxy-D-ribulose 5-phosphate | cytosol | 5.3.1.24 | - | -
IGPS: Indole-3-glycerol-phosphate synthase | 1-(2-Carboxyphenylamino)-1-deoxy-D-ribulose 5-phosphate + H+ => C'-(3-Indolyl)-glycerol 3-phosphate + CO2 + H2O | cytosol | 4.1.1.48 | - | -
TRPS1: Tryptophan synthase (indoleglycerol phosphate) | C'-(3-Indolyl)-glycerol 3-phosphate + ser-L => Glyceraldehyde 3-phosphate + H2O + trp-L | cytosol | 4.2.1.20 | - | -
TRPAS2_f: Tryptophanase (L-tryptophan) | H2O + trp-L => Indole + Ammonium + Pyruvate | cytosol | 4.1.99.1 | - | -
TRPS2: Tryptophan synthase (indole) | Indole + ser-L => H2O + trp-L | cytosol | 4.2.1.122, 4.2.1.20 | - | -
TRPAS2_b: Tryptophanase (L-tryptophan) | Indole + Ammonium + Pyruvate => H2O + trp-L | cytosol | 4.1.99.1 | - | -
TRPS3: Tryptophan synthase (indoleglycerol phosphate) | C'-(3-Indolyl)-glycerol 3-phosphate => Glyceraldehyde 3-phosphate + Indole | cytosol | 4.1.2.8, 4.2.1.20 | - | -
ANS: Anthranilate synthase | Chorismate + gln-L => Anthranilate + glu-L + H+ + Pyruvate | cytosol | 4.1.3.27 | - | -
PHETA1_b: Phenylalanine transaminase | glu-L + Phenylpyruvate => 2-Oxoglutarate + phe-L | cytosol | 2.6.1.1, 2.6.1.5, 2.6.1.57 | - | -
PHETA1_f: Phenylalanine transaminase | 2-Oxoglutarate + phe-L => glu-L + Phenylpyruvate | cytosol | 2.6.1.1, 2.6.1.5, 2.6.1.57 | - | -
TYRTA_b: Tyrosine transaminase | 3-(4-Hydroxyphenyl)pyruvate + glu-L => 2-Oxoglutarate + tyr-L | cytosol | 2.6.1.1, 2.6.1.5, 2.6.1.57 | - | -
TYRTA_f: Tyrosine transaminase | 2-Oxoglutarate + tyr-L => 3-(4-Hydroxyphenyl)pyruvate + glu-L | cytosol | 2.6.1.1, 2.6.1.5, 2.6.1.57 | - | -
CHORM: Chorismate mutase | Chorismate => Prephenate | cytosol | 5.4.99.5 | - | -
PPND: Prephenate dehydrogenase | Nicotinamide adenine dinucleotide + Prephenate => 3-(4-Hydroxyphenyl)pyruvate + CO2 + Nicotinamide adenine dinucleotide - reduced | cytosol | 1.3.1.12 | - | -
PPNDH: Prephenate dehydratase | H+ + Prephenate => CO2 + H2O + Phenylpyruvate | cytosol | 4.2.1.51, 4.2.1.91 | - | -
CHORS: Chorismate synthase | 5-O-(1-Carboxyvinyl)-3-phosphoshikimate => Chorismate + Phosphate | cytosol | 4.2.3.5 | - | -
DDPA: 3-deoxy-D-arabino-heptulosonate 7-phosphate synthetase | D-Erythrose 4-phosphate + H2O + Phosphoenolpyruvate => 2-Dehydro-3-deoxy-D-arabino-heptonate 7-phosphate + Phosphate | cytosol | 2.5.1.54 | - | -
DHQS: 3-dehydroquinate synthase | 2-Dehydro-3-deoxy-D-arabino-heptonate 7-phosphate => 3-Dehydroquinate + Phosphate | cytosol | 4.2.3.4 | - | -
DHQTi: 3-dehydroquinate dehydratase, irreversible | 3-Dehydroquinate => 3-Dehydroshikimate + H2O | cytosol | 4.2.1.10 | - | -
SHK3Dr_f: Shikimate dehydrogenase | 3-Dehydroshikimate + H+ + Nicotinamide adenine dinucleotide phosphate - reduced => Nicotinamide adenine dinucleotide phosphate + Shikimate | cytosol | 1.1.1.25, 1.1.1.282 | - | -
SHKK: Shikimate kinase | ATP C10H12N5O13P3 + Shikimate => ADP C10H12N5O10P2 + H+ + Shikimate 5-phosphate | cytosol | 2.7.1.71 | - | -
PSCVT_f: 3-phosphoshikimate 1-carboxyvinyltransferase | Phosphoenolpyruvate + Shikimate 5-phosphate => 5-O-(1-Carboxyvinyl)-3-phosphoshikimate + Phosphate | cytosol | 2.5.1.19 | - | -
PSCVT_b: 3-phosphoshikimate 1-carboxyvinyltransferase | 5-O-(1-Carboxyvinyl)-3-phosphoshikimate + Phosphate => Phosphoenolpyruvate + Shikimate 5-phosphate | cytosol | 2.5.1.19 | - | -
SHK3Dr_b: Shikimate dehydrogenase | Nicotinamide adenine dinucleotide phosphate + Shikimate => 3-Dehydroshikimate + H+ + Nicotinamide adenine dinucleotide phosphate - reduced | cytosol | 1.1.1.25, 1.1.1.282 | - | -
QUINDH_b: Quinate dehydrogenase | 3-Dehydroquinate + 2 H+ + Nicotinamide adenine dinucleotide - reduced => Nicotinamide adenine dinucleotide + Quinate | cytosol | 1.1.1.24, 1.1.1.282 | - | -
QUINDH_f: Quinate dehydrogenase | Nicotinamide adenine dinucleotide + Quinate => 3-Dehydroquinate + 2 H+ + Nicotinamide adenine dinucleotide - reduced | cytosol | 1.1.1.24, 1.1.1.282 | - | -